One subsystem of SRR9220159.asm1 (Gibbons-Lab/2021_microbiome_course_data), a genome-scale metabolic model of an organism or community that the file does not name: 19 reactions and 10 genes.
The model file names no subsystems; reactions are grouped by the subsystem or pathway that their identifiers have in BiGG, VMH, KEGG or MetaCyc, so a group may be only a fragment of its pathway.

1. Ampicilin  transport out via proton antiport TtgABC system  cytoplasmexternal
   Ampicillin [cytosol] + H+ [periplasm] → Ampicillin [extracellular space] + H+ [cytosol]
   Genes: (k141_232_11 and k141_60_35 and k141_60_36) or (k141_88_121 and k141_88_122 and k141_88_123)

2. Ampicilin  transport out via proton antiport TtgABC system  periplasmexternal
   Ampicillin [periplasm] + H+ [periplasm] → Ampicillin [extracellular space] + H+ [cytosol]
   Genes: (k141_232_11 and k141_60_35 and k141_60_36) or (k141_88_121 and k141_88_122 and k141_88_123)

3. Chloramphenicol extrusion
   Chloramphenicol [cytosol] + H+ [periplasm] → Chloramphenicol [extracellular space] + H+ [cytosol]
   Genes: (k141_232_11 and k141_60_35 and k141_60_36) or (k141_88_121 and k141_88_122 and k141_88_123)

4. Chloramphenicol extrusion via ABC system
   ATP [cytosol] + Chloramphenicol [cytosol] + H2O [cytosol] → ADP [cytosol] + Chloramphenicol [extracellular space] + H+ [cytosol] + Phosphate [cytosol]
   Genes: k141_253_190

5. Formaldehyde extrusion pump
   Formaldehyde [cytosol] + H+ [periplasm] → Formaldehyde [extracellular space] + H+ [cytosol]
   Genes: k141_133_5 and k141_60_36

6. Formaldehyde extrusion  pp
   Formaldehyde [cytosol] + H+ [periplasm] → Formaldehyde [periplasm] + H+ [cytosol]
   Genes: k141_21_48

7. Indole 3 acetic acid export  periplasm
   H+ [periplasm] + Indole 3 acetate [cytosol] → H+ [cytosol] + Indole 3 acetate [periplasm]

8. Indole transport out via proton antiport  cytosolexternal
   H+ [periplasm] + Indole [cytosol] → H+ [cytosol] + Indole [extracellular space]
   Genes: (k141_232_11 and k141_60_35 and k141_60_36) or (k141_88_121 and k141_88_122 and k141_88_123)

9. Indole transport out via proton antiport  periplasmexternal
   H+ [periplasm] + Indole [periplasm] → H+ [cytosol] + Indole [extracellular space]
   Genes: (k141_232_11 and k141_60_35 and k141_60_36) or (k141_88_121 and k141_88_122 and k141_88_123)

10. M xylene  transport out via proton antiport  cytosolexternal
   H+ [periplasm] + M-Xylene [cytosol] → H+ [cytosol] + M-Xylene [extracellular space]
   Genes: (k141_232_11 and k141_60_35 and k141_60_36) or (k141_88_121 and k141_88_122 and k141_88_123)

11. M xylene transport out via proton antiport  periplasmexternal
   H+ [periplasm] + M-Xylene [periplasm] → H+ [cytosol] + M-Xylene [extracellular space]
   Genes: (k141_232_11 and k141_60_35 and k141_60_36) or (k141_88_121 and k141_88_122 and k141_88_123)

12. Phenylethanol extrusiont via ABC system
   ATP [cytosol] + H2O [cytosol] + Phenylethyl alcohol [cytosol] → ADP [cytosol] + H+ [cytosol] + Phenylethyl alcohol [extracellular space] + Phosphate [cytosol]
   Genes: k141_253_190

13. P xylene  transport out via proton antiport  cytosolexternal
   H+ [periplasm] + P-methyltoluene [cytosol] → H+ [cytosol] + P-methyltoluene [extracellular space]
   Genes: (k141_232_11 and k141_60_35 and k141_60_36) or (k141_88_121 and k141_88_122 and k141_88_123)

14. P xylene transport out via proton antiport  periplasmexternal
   H+ [periplasm] + P-methyltoluene [periplasm] → H+ [cytosol] + P-methyltoluene [extracellular space]
   Genes: (k141_232_11 and k141_60_35 and k141_60_36) or (k141_88_121 and k141_88_122 and k141_88_123)

15. Toluene  transport out via proton antiport  cytosolexternal
   H+ [periplasm] + Toluene [cytosol] → H+ [cytosol] + Toluene [extracellular space]
   Genes: (k141_232_11 and k141_60_35 and k141_60_36) or (k141_88_121 and k141_88_122 and k141_88_123)

16. Toluene  transport out via proton antiport  cytosolperiplasm
   H+ [periplasm] + Toluene [cytosol] → H+ [cytosol] + Toluene [periplasm]
   Genes: k141_87_79

17. Toluene transport out via proton antiport  periplasmexternal
   H+ [periplasm] + Toluene [periplasm] → H+ [cytosol] + Toluene [extracellular space]
   Genes: (k141_232_11 and k141_60_35 and k141_60_36) or (k141_88_121 and k141_88_122 and k141_88_123)

18. Tetracycline transport via TtgABC  system
   H+ [periplasm] + Tetracycline [cytosol] → H+ [cytosol] + Tetracycline [extracellular space]
   Genes: (k141_232_11 and k141_60_35 and k141_60_36) or (k141_88_121 and k141_88_122 and k141_88_123)

19. Tetracycline Efflux  MSF
   H+ [periplasm] + Tetracycline [cytosol] → H+ [cytosol] + Tetracycline [periplasm]
   Genes: k141_87_79

Genes: k141_232_11, k141_60_35, k141_60_36, k141_88_121, k141_88_122, k141_88_123, k141_253_190, k141_133_5, k141_21_48, k141_87_79

Subsystem: Transport, solvent extrusion